Streptomycin biosynthesis in Hespellia stercorisuis
Subsystem of 180311.0 (lanl/friendlyNets), a genome-scale metabolic model of Hespellia stercorisuis. It holds 5 reactions and 7 genes.
The model file names no subsystems; reactions are grouped by the subsystem or pathway that their identifiers have in BiGG, VMH, KEGG or MetaCyc, so a group may be only a fragment of its pathway.

1. dTTP:alpha-D-glucose-1-phosphate thymidylyltransferase, EC 2.7.7.24
   Glucose-1-phosphate + TTP → PPi + dTDPglucose  (cytosol)
   Genes: SHK15406.1

2. dTDPglucose 4,6-hydro-lyase, EC 4.2.1.46
   dTDPglucose → H2O + dTDP-4-oxo-6-deoxy-D-glucose  (cytosol)
   Genes: SHK15341.1 or SHJ51683.1

3. dTDP-4-dehydro-6-deoxy-D-glucose 3,5-epimerase, EC 5.1.3.13
   dTDP-4-oxo-6-deoxy-D-glucose ⇌ dTDP-4-oxo-L-rhamnose  (cytosol)
   Genes: SHK15437.1

4. dTDP-6-deoxy-L-mannose:NADP+ 4-oxidoreductase, EC 1.1.1.133
   dTDP-rhamnose + NADP ⇌ NADPH + H+ + dTDP-4-oxo-L-rhamnose  (cytosol)
   Genes: SHK15641.1 or SHK50390.1

5. ATP:D-glucose 6-phosphotransferase, EC 2.7.1.1, 2.7.1.2
   ATP + D-Glucose → ADP + H+ + D-glucose-6-phosphate  (cytosol)
   Genes: SHK22494.1

Genes: SHK15437.1, SHK15341.1, SHJ51683.1, SHK15406.1, SHK22494.1, SHK15641.1, SHK50390.1